De Novo Triacylglycerol Biosynthesis TG(i-20:0/i-12:0/i-24:0) (SMP0040387, PW041291)

Organism: Homo sapiens
Category: Metabolic

Description
A triglyceride (TG, triacylglycerol, TAG, or triacylglyceride) is an ester derived from glycerol and three fatty acids. Triglycerides are the main constituents of body fat in humans and other animals, as well as vegetable fat. They are also present in the blood to enable the bidirectional transference of adipose fat and blood glucose from the liver, and are a major component of human skin oils. (Wikipedia) De novo biosynthesis of triglycerides is also known as the phosphatidic acid pathway, and it is mainly associated with the liver and adipose tissue. All membrane-localized enzymes are coloured dark green in the image. First, dihydroxyacetone phosphate (or glycerone phosphate) from glycolysis is used by the cytosolic enzyme glycerol-3-phosphate dehydrogenase [NAD(+)] to synthesize sn-glycerol 3-phosphate. Second, the mitochondrial outer membrane enzyme glycerol-3-phosphate acyltransferase esterifies an acyl-group to the sn-1 position of sn-glycerol 3-phosphate to form 1-acyl-sn-glycerol 3-phosphate (lysophosphatidic acid or LPA). The next three steps are localized to the endoplasmic reticulum membrane. The enzyme 1-acyl-sn-glycerol-3-phosphate acyltransferase converts LPA into phosphatidic acid (1,2-diacyl-sn-glycerol 3-phosphate) by esterifying an acyl-group to the sn-2 position of the glycerol backbone. Next, magnesium-dependent phosphatidate phosphatase catalyzes the conversion of phosphatidic acid into diacylglycerol. Last, the enzyme diacylglycerol O-acyltransferase synthesizes triacylglycerol from diacylglycerol and a fatty acyl-CoA.

Reactions and transport
1. NADH + Dihydroxyacetone phosphate + Hydrogen Ion => NAD + Glycerol 3-phosphate; enzyme: Glycerol-3-phosphate dehydrogenase [NAD(+)], cytoplasmic (GPD1)
2. Isoeicosanoyl-CoA + Glycerol 3-phosphate => Coenzyme A + LPA(i-20:0/0:0); enzyme: Glycerol-3-phosphate acyltransferase 1, mitochondrial (GPAM)
3. LPA(i-20:0/0:0) + Isododecanoyl-CoA => Coenzyme A + PA(i-20:0/i-12:0); enzyme: 1-acyl-sn-glycerol-3-phosphate acyltransferase alpha (AGPAT1)
4. PA(i-20:0/i-12:0) + Water => DG(i-20:0/i-12:0/0:0) + Phosphate; enzyme: Phosphatidate phosphatase LPIN1 (LPIN1)
5. Isotetracosanoyl-CoA + DG(i-20:0/i-12:0/0:0) => Coenzyme A + TG(i-20:0/i-12:0/i-24:0); enzyme: Diacylglycerol O-acyltransferase 1 (DGAT1)

Linked pathways
Glycolysis via Dihydroxyacetone phosphate

Proteins
Glycerol-3-phosphate acyltransferase 1, mitochondrial (GPAM, Q9HCL2); Glycerol-3-phosphate dehydrogenase [NAD(+)], cytoplasmic (GPD1, P21695); 1-acyl-sn-glycerol-3-phosphate acyltransferase alpha (AGPAT1, Q99943); Diacylglycerol O-acyltransferase 1 (DGAT1, O75907); Phosphatidate phosphatase LPIN1 (LPIN1, Q14693)

Metabolites
Coenzyme A; DG(i-20:0/i-12:0/0:0); Dihydroxyacetone phosphate; Glycerol 3-phosphate; Hydrogen Ion; Isododecanoyl-CoA; Isoeicosanoyl-CoA; Isotetracosanoyl-CoA; LPA(i-20:0/0:0); NAD; NADH; PA(i-20:0/i-12:0); Phosphate; TG(i-20:0/i-12:0/i-24:0); Water

References
PMID 18238778, PMID 21873652, PMID 16214399, PMID 8944226, PMID 24549054, PMID 7772607, PMID 14702039, PMID 17974005